superoxide radicals degradation in an organism or community that the file does not name
Subsystem of Coproplasma_avistercoris_corn_gapFilled_adapted (ParkinsonLab/Chicken_microbiome), a genome-scale metabolic model of an organism or community that the file does not name. It holds 3 reactions and 1 gene.

1. hydrogen-peroxide:hydrogen-peroxide oxidoreductase, EC 1.11.1.6, 1.11.1.21
   2 H2O2 → 2 H2O + O2  (cytosol)
   Genes: k141_678_105_1781

2. methanol:hydrogen-peroxide oxidoreductase, EC 1.11.1.6, 1.11.1.21
   H2O2 + Methanol → 2 H2O + Formaldehyde  (cytosol)
   Genes: k141_678_105_1781

3. Hydorogen-peroxide:hydrogen-peroxide oxidoreductase, EC 1.11.1.6, 1.11.1.21
   4 O2 + 2 3-Hydroxyanthranilate → 2 H+ + 2 H2O2 + 2 O2- + Cinnavalininate  (cytosol)
   Genes: k141_678_105_1781